Pathway: Fatty acid biosynthesis - Rhodopseudomonas palustris DX-1
KEGG pathway rpx00061
Organism: Rhodopseudomonas palustris DX-1 (Prokaryotes > Bacteria > Alphaproteobacteria > Rhodopseudomonas)
Projected from a reference pathway through KEGG orthologs, so not all of it need apply to this organism.
Class: Metabolism > Lipid metabolism

Fatty acid biosynthesis, elongation (module M00083, complete in this genome)
1. Acetyl-[acyl-carrier protein] + Malonyl-[acyl-carrier protein] => Acetoacetyl-[acp]. Acetyl-[acyl-carrier protein] + Malonyl-[acyl-carrier protein] <=> Acetoacetyl-[acp] + CO2 + Acyl-carrier protein (R04355, EC 2.3.1.179, 2.3.1.41). Catalysed by 3-oxoacyl-[acyl-carrier-protein] synthase I: Rpdx1_0263; 3-oxoacyl-[acyl-carrier-protein] synthase II: Rpdx1_2355, Rpdx1_3492, Rpdx1_3493.
2. Acetoacetyl-[acp] <=> (3R)-3-Hydroxybutanoyl-[acyl-carrier protein]. (3R)-3-Hydroxybutanoyl-[acyl-carrier protein] + NADP+ <=> Acetoacetyl-[acp] + NADPH + H+ (R04533, EC 1.1.1.100). Catalysed by 3-oxoacyl-[acyl-carrier protein] reductase: Rpdx1_2353, Rpdx1_3366, Rpdx1_2134, Rpdx1_3839, Rpdx1_1056, Rpdx1_1057, Rpdx1_0145, Rpdx1_3165.
3. (3R)-3-Hydroxybutanoyl-[acyl-carrier protein] <=> But-2-enoyl-[acyl-carrier protein]. (3R)-3-Hydroxybutanoyl-[acyl-carrier protein] <=> But-2-enoyl-[acyl-carrier protein] + H2O (R04428, EC 4.2.1.59). Catalysed by 3-hydroxyacyl-[acyl-carrier protein] dehydratase / trans-2-decenoyl-[acyl-carrier protein] isomerase: Rpdx1_0262; 3-hydroxyacyl-[acyl-carrier-protein] dehydratase: Rpdx1_3491, Rpdx1_2593.
4. But-2-enoyl-[acyl-carrier protein] <=> Butyryl-[acp]. Butyryl-[acp] + NAD+ <=> But-2-enoyl-[acyl-carrier protein] + NADH + H+ (R04429, EC 1.3.1.9). Catalysed by enoyl-[acyl-carrier protein] reductase I: Rpdx1_0264, Rpdx1_1371, Rpdx1_4750. Alternatively: Butyryl-[acp] + NADP+ <=> But-2-enoyl-[acyl-carrier protein] + NADPH + H+ (R04430, EC 1.3.1.10). Catalysed by enoyl-[acyl-carrier protein] reductase I: Rpdx1_0264, Rpdx1_1371, Rpdx1_4750.
5. Butyryl-[acp] + Malonyl-[acyl-carrier protein] => 3-Oxohexanoyl-[acp]. Butyryl-[acp] + Malonyl-[acyl-carrier protein] <=> 3-Oxohexanoyl-[acp] + CO2 + Acyl-carrier protein (R04952, EC 2.3.1.179, 2.3.1.41). Catalysed by 3-oxoacyl-[acyl-carrier-protein] synthase I: Rpdx1_0263; 3-oxoacyl-[acyl-carrier-protein] synthase II: Rpdx1_2355, Rpdx1_3492, Rpdx1_3493.
6. 3-Oxohexanoyl-[acp] <=> (3R)-3-Hydroxyhexanoyl-[acyl-carrier protein]. (3R)-3-Hydroxyhexanoyl-[acyl-carrier protein] + NADP+ <=> 3-Oxohexanoyl-[acp] + NADPH + H+ (R04953, EC 1.1.1.100). Catalysed by 3-oxoacyl-[acyl-carrier protein] reductase: Rpdx1_2353, Rpdx1_3366, Rpdx1_2134, Rpdx1_3839, Rpdx1_1056, Rpdx1_1057, Rpdx1_0145, Rpdx1_3165.
7. (3R)-3-Hydroxyhexanoyl-[acyl-carrier protein] <=> trans-Hex-2-enoyl-[acp]. (3R)-3-Hydroxyhexanoyl-[acyl-carrier protein] <=> trans-Hex-2-enoyl-[acp] + H2O (R04954, EC 4.2.1.59). Catalysed by 3-hydroxyacyl-[acyl-carrier protein] dehydratase / trans-2-decenoyl-[acyl-carrier protein] isomerase: Rpdx1_0262; 3-hydroxyacyl-[acyl-carrier-protein] dehydratase: Rpdx1_3491, Rpdx1_2593.
8. trans-Hex-2-enoyl-[acp] <=> Hexanoyl-[acp]. Hexanoyl-[acp] + NAD+ <=> trans-Hex-2-enoyl-[acp] + NADH + H+ (R04955, EC 1.3.1.9). Catalysed by enoyl-[acyl-carrier protein] reductase I: Rpdx1_0264, Rpdx1_1371, Rpdx1_4750. Alternatively: Hexanoyl-[acp] + NADP+ <=> trans-Hex-2-enoyl-[acp] + NADPH + H+ (R04956, EC 1.3.1.10). Catalysed by enoyl-[acyl-carrier protein] reductase I: Rpdx1_0264, Rpdx1_1371, Rpdx1_4750.
9. Hexanoyl-[acp] + Malonyl-[acyl-carrier protein] => 3-Oxooctanoyl-[acp]. Hexanoyl-[acp] + Malonyl-[acyl-carrier protein] <=> 3-Oxooctanoyl-[acp] + CO2 + Acyl-carrier protein (R04957, EC 2.3.1.179, 2.3.1.41). Catalysed by 3-oxoacyl-[acyl-carrier-protein] synthase I: Rpdx1_0263; 3-oxoacyl-[acyl-carrier-protein] synthase II: Rpdx1_2355, Rpdx1_3492, Rpdx1_3493.
10. 3-Oxooctanoyl-[acp] <=> (3R)-3-Hydroxyoctanoyl-[acyl-carrier protein]. (3R)-3-Hydroxyoctanoyl-[acyl-carrier protein] + NADP+ <=> 3-Oxooctanoyl-[acp] + NADPH + H+ (R04536, EC 1.1.1.100). Catalysed by 3-oxoacyl-[acyl-carrier protein] reductase: Rpdx1_2353, Rpdx1_3366, Rpdx1_2134, Rpdx1_3839, Rpdx1_1056, Rpdx1_1057, Rpdx1_0145, Rpdx1_3165.
11. (3R)-3-Hydroxyoctanoyl-[acyl-carrier protein] <=> trans-Oct-2-enoyl-[acp]. (3R)-3-Hydroxyoctanoyl-[acyl-carrier protein] <=> trans-Oct-2-enoyl-[acp] + H2O (R04537, EC 4.2.1.59). Catalysed by 3-hydroxyacyl-[acyl-carrier protein] dehydratase / trans-2-decenoyl-[acyl-carrier protein] isomerase: Rpdx1_0262; 3-hydroxyacyl-[acyl-carrier-protein] dehydratase: Rpdx1_3491, Rpdx1_2593.
12. trans-Oct-2-enoyl-[acp] <=> Octanoyl-[acp]. Octanoyl-[acp] + NAD+ <=> trans-Oct-2-enoyl-[acp] + NADH + H+ (R04958, EC 1.3.1.9). Catalysed by enoyl-[acyl-carrier protein] reductase I: Rpdx1_0264, Rpdx1_1371, Rpdx1_4750. Alternatively: Octanoyl-[acp] + NADP+ <=> trans-Oct-2-enoyl-[acp] + NADPH + H+ (R04959, EC 1.3.1.10). Catalysed by enoyl-[acyl-carrier protein] reductase I: Rpdx1_0264, Rpdx1_1371, Rpdx1_4750.
13. Octanoyl-[acp] + Malonyl-[acyl-carrier protein] => 3-Oxodecanoyl-[acp]. Octanoyl-[acp] + Malonyl-[acyl-carrier protein] <=> 3-Oxodecanoyl-[acp] + CO2 + Acyl-carrier protein (R04960, EC 2.3.1.179, 2.3.1.41). Catalysed by 3-oxoacyl-[acyl-carrier-protein] synthase I: Rpdx1_0263; 3-oxoacyl-[acyl-carrier-protein] synthase II: Rpdx1_2355, Rpdx1_3492, Rpdx1_3493.
14. 3-Oxodecanoyl-[acp] <=> (3R)-3-Hydroxydecanoyl-[acyl-carrier protein]. (3R)-3-Hydroxydecanoyl-[acyl-carrier protein] + NADP+ <=> 3-Oxodecanoyl-[acp] + NADPH (R04534, EC 1.1.1.100). Catalysed by 3-oxoacyl-[acyl-carrier protein] reductase: Rpdx1_2353, Rpdx1_3366, Rpdx1_2134, Rpdx1_3839, Rpdx1_1056, Rpdx1_1057, Rpdx1_0145, Rpdx1_3165.
15. (3R)-3-Hydroxydecanoyl-[acyl-carrier protein] <=> trans-Dec-2-enoyl-[acp]. (3R)-3-Hydroxydecanoyl-[acyl-carrier protein] <=> trans-Dec-2-enoyl-[acp] + H2O (R04535, EC 4.2.1.59). Catalysed by 3-hydroxyacyl-[acyl-carrier protein] dehydratase / trans-2-decenoyl-[acyl-carrier protein] isomerase: Rpdx1_0262; 3-hydroxyacyl-[acyl-carrier-protein] dehydratase: Rpdx1_3491, Rpdx1_2593.
16. trans-Dec-2-enoyl-[acp] <=> Decanoyl-[acp]. Decanoyl-[acp] + NAD+ <=> trans-Dec-2-enoyl-[acp] + NADH + H+ (R04961, EC 1.3.1.9). Catalysed by enoyl-[acyl-carrier protein] reductase I: Rpdx1_0264, Rpdx1_1371, Rpdx1_4750. Alternatively: Decanoyl-[acp] + NADP+ <=> trans-Dec-2-enoyl-[acp] + NADPH + H+ (R04962, EC 1.3.1.10). Catalysed by enoyl-[acyl-carrier protein] reductase I: Rpdx1_0264, Rpdx1_1371, Rpdx1_4750.
17. Decanoyl-[acp] + Malonyl-[acyl-carrier protein] => 3-Oxododecanoyl-[acp]. Decanoyl-[acp] + Malonyl-[acyl-carrier protein] <=> 3-Oxododecanoyl-[acp] + CO2 + Acyl-carrier protein (R04963, EC 2.3.1.179, 2.3.1.41). Catalysed by 3-oxoacyl-[acyl-carrier-protein] synthase I: Rpdx1_0263; 3-oxoacyl-[acyl-carrier-protein] synthase II: Rpdx1_2355, Rpdx1_3492, Rpdx1_3493.
18. 3-Oxododecanoyl-[acp] <=> (3R)-3-Hydroxydodecanoyl-[acyl-carrier protein]. (3R)-3-Hydroxydodecanoyl-[acyl-carrier protein] + NADP+ <=> 3-Oxododecanoyl-[acp] + NADPH + H+ (R04964, EC 1.1.1.100). Catalysed by 3-oxoacyl-[acyl-carrier protein] reductase: Rpdx1_2353, Rpdx1_3366, Rpdx1_2134, Rpdx1_3839, Rpdx1_1056, Rpdx1_1057, Rpdx1_0145, Rpdx1_3165.
19. (3R)-3-Hydroxydodecanoyl-[acyl-carrier protein] <=> trans-Dodec-2-enoyl-[acp]. (3R)-3-Hydroxydodecanoyl-[acyl-carrier protein] <=> trans-Dodec-2-enoyl-[acp] + H2O (R04965, EC 4.2.1.59). Catalysed by 3-hydroxyacyl-[acyl-carrier protein] dehydratase / trans-2-decenoyl-[acyl-carrier protein] isomerase: Rpdx1_0262; 3-hydroxyacyl-[acyl-carrier-protein] dehydratase: Rpdx1_3491, Rpdx1_2593.
20. trans-Dodec-2-enoyl-[acp] <=> Dodecanoyl-[acyl-carrier protein]. Dodecanoyl-[acyl-carrier protein] + NAD+ <=> trans-Dodec-2-enoyl-[acp] + NADH + H+ (R04724, EC 1.3.1.9). Catalysed by enoyl-[acyl-carrier protein] reductase I: Rpdx1_0264, Rpdx1_1371, Rpdx1_4750. Alternatively: Dodecanoyl-[acyl-carrier protein] + NADP+ <=> trans-Dodec-2-enoyl-[acp] + NADPH + H+ (R04725, EC 1.3.1.10). Catalysed by enoyl-[acyl-carrier protein] reductase I: Rpdx1_0264, Rpdx1_1371, Rpdx1_4750.
21. Dodecanoyl-[acyl-carrier protein] + Malonyl-[acyl-carrier protein] => 3-Oxotetradecanoyl-[acp]. Dodecanoyl-[acyl-carrier protein] + Malonyl-[acyl-carrier protein] <=> 3-Oxotetradecanoyl-[acp] + CO2 + Acyl-carrier protein (R04726, EC 2.3.1.179, 2.3.1.41). Catalysed by 3-oxoacyl-[acyl-carrier-protein] synthase I: Rpdx1_0263; 3-oxoacyl-[acyl-carrier-protein] synthase II: Rpdx1_2355, Rpdx1_3492, Rpdx1_3493.
22. 3-Oxotetradecanoyl-[acp] <=> (3R)-3-Hydroxytetradecanoyl-[acyl-carrier protein]. (3R)-3-Hydroxytetradecanoyl-[acyl-carrier protein] + NADP+ <=> 3-Oxotetradecanoyl-[acp] + NADPH + H+ (R04566, EC 1.1.1.100). Catalysed by 3-oxoacyl-[acyl-carrier protein] reductase: Rpdx1_2353, Rpdx1_3366, Rpdx1_2134, Rpdx1_3839, Rpdx1_1056, Rpdx1_1057, Rpdx1_0145, Rpdx1_3165.
23. (3R)-3-Hydroxytetradecanoyl-[acyl-carrier protein] <=> trans-Tetradec-2-enoyl-[acp]. (3R)-3-Hydroxytetradecanoyl-[acyl-carrier protein] <=> trans-Tetradec-2-enoyl-[acp] + H2O (R04568, EC 4.2.1.59). Catalysed by 3-hydroxyacyl-[acyl-carrier protein] dehydratase / trans-2-decenoyl-[acyl-carrier protein] isomerase: Rpdx1_0262; 3-hydroxyacyl-[acyl-carrier-protein] dehydratase: Rpdx1_3491, Rpdx1_2593.
24. trans-Tetradec-2-enoyl-[acp] <=> Tetradecanoyl-[acp]. Tetradecanoyl-[acp] + NAD+ <=> trans-Tetradec-2-enoyl-[acp] + NADH + H+ (R04966, EC 1.3.1.9). Catalysed by enoyl-[acyl-carrier protein] reductase I: Rpdx1_0264, Rpdx1_1371, Rpdx1_4750. Alternatively: Tetradecanoyl-[acp] + NADP+ <=> trans-Tetradec-2-enoyl-[acp] + NADPH + H+ (R04967, EC 1.3.1.10). Catalysed by enoyl-[acyl-carrier protein] reductase I: Rpdx1_0264, Rpdx1_1371, Rpdx1_4750.
25. Tetradecanoyl-[acp] + Malonyl-[acyl-carrier protein] => 3-Oxohexadecanoyl-[acp]. Tetradecanoyl-[acp] + Malonyl-[acyl-carrier protein] <=> 3-Oxohexadecanoyl-[acp] + CO2 + Acyl-carrier protein (R04968, EC 2.3.1.179, 2.3.1.41). Catalysed by 3-oxoacyl-[acyl-carrier-protein] synthase I: Rpdx1_0263; 3-oxoacyl-[acyl-carrier-protein] synthase II: Rpdx1_2355, Rpdx1_3492, Rpdx1_3493.
26. 3-Oxohexadecanoyl-[acp] <=> (3R)-3-Hydroxypalmitoyl-[acyl-carrier protein]. (3R)-3-Hydroxypalmitoyl-[acyl-carrier protein] + NADP+ <=> 3-Oxohexadecanoyl-[acp] + NADPH + H+ (R04543, EC 1.1.1.100). Catalysed by 3-oxoacyl-[acyl-carrier protein] reductase: Rpdx1_2353, Rpdx1_3366, Rpdx1_2134, Rpdx1_3839, Rpdx1_1056, Rpdx1_1057, Rpdx1_0145, Rpdx1_3165.
27. (3R)-3-Hydroxypalmitoyl-[acyl-carrier protein] <=> trans-Hexadec-2-enoyl-[acp]. (3R)-3-Hydroxypalmitoyl-[acyl-carrier protein] <=> trans-Hexadec-2-enoyl-[acp] + H2O (R04544, EC 4.2.1.59). Catalysed by 3-hydroxyacyl-[acyl-carrier protein] dehydratase / trans-2-decenoyl-[acyl-carrier protein] isomerase: Rpdx1_0262; 3-hydroxyacyl-[acyl-carrier-protein] dehydratase: Rpdx1_3491, Rpdx1_2593.
28. trans-Hexadec-2-enoyl-[acp] <=> Hexadecanoyl-[acp]. Hexadecanoyl-[acp] + NAD+ <=> trans-Hexadec-2-enoyl-[acp] + NADH + H+ (R04969, EC 1.3.1.9). Catalysed by enoyl-[acyl-carrier protein] reductase I: Rpdx1_0264, Rpdx1_1371, Rpdx1_4750. Alternatively: Hexadecanoyl-[acp] + NADP+ <=> trans-Hexadec-2-enoyl-[acp] + NADPH + H+ (R04970, EC 1.3.1.10). Catalysed by enoyl-[acyl-carrier protein] reductase I: Rpdx1_0264, Rpdx1_1371, Rpdx1_4750.

Fatty acid biosynthesis, initiation (module M00082, complete in this genome)
1. Acetyl-CoA <=> Malonyl-CoA. ATP + Acetyl-CoA + HCO3- <=> ADP + Orthophosphate + Malonyl-CoA (R00742, EC 6.4.1.2). Catalysed by acetyl-CoA carboxylase, biotin carboxylase subunit: Rpdx1_3074; acetyl-CoA carboxylase carboxyl transferase subunit alpha: Rpdx1_0539; acetyl-CoA carboxylase carboxyl transferase subunit beta: Rpdx1_0073; acetyl-CoA carboxylase biotin carboxyl carrier protein: Rpdx1_3073.
2. Malonyl-CoA => Malonyl-[acyl-carrier protein]. Malonyl-CoA + Acyl-carrier protein <=> CoA + Malonyl-[acyl-carrier protein] (R01626, EC 2.3.1.39). Catalysed by [acyl-carrier-protein] S-malonyltransferase: Rpdx1_2352.
3. From the substrate of step 1: Acetyl-CoA => Acetyl-[acyl-carrier protein]. Reaction R01624. No gene is listed for this step.
4. Acetyl-[acyl-carrier protein] + Malonyl-[acyl-carrier protein] => Acetoacetyl-[acp]. Reaction R04355 (Rpdx1_0263, Rpdx1_2355, Rpdx1_3492, Rpdx1_3493), as in step 1 of module M00083.
* Alternative to steps 3-4: Acetyl-CoA + Malonyl-[acyl-carrier protein] => Acetoacetyl-[acp]. Acetyl-CoA + Malonyl-[acyl-carrier protein] <=> Acetoacetyl-[acp] + CoA + CO2 (R10707, EC 2.3.1.180). Catalysed by 3-oxoacyl-[acyl-carrier-protein] synthase III: Rpdx1_2763.

Further reactions
* Hexadecanoic acid => Palmitoyl-CoA. ATP + Hexadecanoic acid + CoA <=> AMP + Palmitoyl-CoA + Diphosphate (R01280, EC 6.2.1.3). Catalysed by long-chain-fatty-acid---CoA ligase: Rpdx1_3383, Rpdx1_4302, Rpdx1_1634, Rpdx1_5010, Rpdx1_3765, Rpdx1_4486, Rpdx1_0593, Rpdx1_4071, Rpdx1_3166.
* Acyl-[acyl-carrier protein] + Malonyl-[acyl-carrier protein] => 3-Oxoacyl-[acyl-carrier protein]. Acyl-[acyl-carrier protein] + Malonyl-[acyl-carrier protein] <=> 3-Oxoacyl-[acyl-carrier protein] + CO2 + Acyl-carrier protein (R02768, EC 2.3.1.179, 2.3.1.41). Catalysed by 3-oxoacyl-[acyl-carrier-protein] synthase I: Rpdx1_0263; 3-oxoacyl-[acyl-carrier-protein] synthase II: Rpdx1_2355, Rpdx1_3492, Rpdx1_3493.
* 3-Oxoacyl-[acyl-carrier protein] <=> (3R)-3-Hydroxyacyl-[acyl-carrier protein]. (3R)-3-Hydroxyacyl-[acyl-carrier protein] + NADP+ <=> 3-Oxoacyl-[acyl-carrier protein] + NADPH + H+ (R02767, EC 1.1.1.100). Catalysed by 3-oxoacyl-[acyl-carrier protein] reductase: Rpdx1_2353, Rpdx1_3366, Rpdx1_2134, Rpdx1_3839, Rpdx1_1056, Rpdx1_1057, Rpdx1_0145, Rpdx1_3165.
* (3R)-3-Hydroxyacyl-[acyl-carrier protein] <=> trans-2,3-Dehydroacyl-[acyl-carrier protein]. (3R)-3-Hydroxyacyl-[acyl-carrier protein] <=> trans-2,3-Dehydroacyl-[acyl-carrier protein] + H2O (R10208, EC 4.2.1.59). Catalysed by 3-hydroxyacyl-[acyl-carrier protein] dehydratase / trans-2-decenoyl-[acyl-carrier protein] isomerase: Rpdx1_0262; 3-hydroxyacyl-[acyl-carrier-protein] dehydratase: Rpdx1_3491, Rpdx1_2593.
* trans-2,3-Dehydroacyl-[acyl-carrier protein] <=> Acyl-[acyl-carrier protein]. Acyl-[acyl-carrier protein] + NAD+ <=> trans-2,3-Dehydroacyl-[acyl-carrier protein] + NADH + H+ (R01403, EC 1.3.1.9). Catalysed by enoyl-[acyl-carrier protein] reductase I: Rpdx1_0264, Rpdx1_1371, Rpdx1_4750.
* trans-2,3-Dehydroacyl-[acyl-carrier protein] <=> Acyl-[acyl-carrier protein]. Acyl-[acyl-carrier protein] + NADP+ <=> trans-2,3-Dehydroacyl-[acyl-carrier protein] + NADPH + H+ (R01404, EC 1.3.1.10). Catalysed by enoyl-[acyl-carrier protein] reductase I: Rpdx1_0264, Rpdx1_1371, Rpdx1_4750.
* Hexadecanoyl-[acp] + Malonyl-[acyl-carrier protein] => 3-Oxostearoyl-[acp]. Hexadecanoyl-[acp] + Malonyl-[acyl-carrier protein] <=> 3-Oxostearoyl-[acp] + Acyl-carrier protein + CO2 (R07762, EC 2.3.1.179, 2.3.1.41). Catalysed by 3-oxoacyl-[acyl-carrier-protein] synthase I: Rpdx1_0263; 3-oxoacyl-[acyl-carrier-protein] synthase II: Rpdx1_2355, Rpdx1_3492, Rpdx1_3493.
* 3-Oxostearoyl-[acp] <=> (3R)-3-Hydroxyoctadecanoyl-[acyl-carrier protein]. 3-Oxostearoyl-[acp] + NADPH + H+ <=> (3R)-3-Hydroxyoctadecanoyl-[acyl-carrier protein] + NADP+ (R07763, EC 1.1.1.100). Catalysed by 3-oxoacyl-[acyl-carrier protein] reductase: Rpdx1_2353, Rpdx1_3366, Rpdx1_2134, Rpdx1_3839, Rpdx1_1056, Rpdx1_1057, Rpdx1_0145, Rpdx1_3165.
* (3R)-3-Hydroxyoctadecanoyl-[acyl-carrier protein] <=> (2E)-Octadecenoyl-[acp]. (3R)-3-Hydroxyoctadecanoyl-[acyl-carrier protein] <=> (2E)-Octadecenoyl-[acp] + H2O (R07764, EC 2.3.1.-, 4.2.1.-). Catalysed by 3-hydroxyacyl-[acyl-carrier-protein] dehydratase: Rpdx1_3491, Rpdx1_2593.
* (2E)-Octadecenoyl-[acp] <=> Octadecanoyl-[acyl-carrier protein]. (2E)-Octadecenoyl-[acp] + NADH + H+ <=> Octadecanoyl-[acyl-carrier protein] + NAD+ (R07765, EC 1.3.1.9). Catalysed by enoyl-[acyl-carrier protein] reductase I: Rpdx1_0264, Rpdx1_1371, Rpdx1_4750.
* trans-Dec-2-enoyl-[acp] <=> cis-Dec-3-enoyl-[acp] (R07639, EC 5.3.3.14). Catalysed by 3-hydroxyacyl-[acyl-carrier protein] dehydratase / trans-2-decenoyl-[acyl-carrier protein] isomerase: Rpdx1_0262.
* Long-chain fatty acid => Long-chain acyl-CoA. ATP + Long-chain fatty acid + CoA <=> AMP + Diphosphate + Long-chain acyl-CoA (R00390, EC 6.2.1.3). Catalysed by long-chain-fatty-acid---CoA ligase: Rpdx1_3383, Rpdx1_4302, Rpdx1_1634, Rpdx1_5010, Rpdx1_3765, Rpdx1_4486, Rpdx1_0593, Rpdx1_4071, Rpdx1_3166.

Compounds on the reference map, across all species
Acetyl-CoA; Malonyl-CoA; Palmitoyl-CoA; Acyl-[acyl-carrier protein]; Acyl-carrier protein; Hexadecanoic acid; Malonate; Long-chain fatty acid; 3-Oxoacyl-[acyl-carrier protein]; trans-2,3-Dehydroacyl-[acyl-carrier protein]; (9Z)-Octadecenoic acid; Oleoyl-[acyl-carrier protein]; Malonyl-[acyl-carrier protein]; (3R)-3-Hydroxyacyl-[acyl-carrier protein]; Octadecanoic acid; Decanoic acid; Dodecanoic acid; Long-chain acyl-CoA; Acetyl-[acyl-carrier protein]; Octadecanoyl-[acyl-carrier protein]; cis-Dec-3-enoyl-[acp]; But-2-enoyl-[acyl-carrier protein]; (3R)-3-Hydroxybutanoyl-[acyl-carrier protein]; (3R)-3-Hydroxydecanoyl-[acyl-carrier protein]; (3R)-3-Hydroxyoctanoyl-[acyl-carrier protein]; (3R)-3-Hydroxypalmitoyl-[acyl-carrier protein]; (3R)-3-Hydroxytetradecanoyl-[acyl-carrier protein]; Dodecanoyl-[acyl-carrier protein]; Acetoacetyl-[acp]; Butyryl-[acp]; 3-Oxohexanoyl-[acp]; (3R)-3-Hydroxyhexanoyl-[acyl-carrier protein]; trans-Hex-2-enoyl-[acp]; Hexanoyl-[acp]; 3-Oxooctanoyl-[acp]; trans-Oct-2-enoyl-[acp]; Octanoyl-[acp]; 3-Oxodecanoyl-[acp]; trans-Dec-2-enoyl-[acp]; Decanoyl-[acp]; 3-Oxododecanoyl-[acp]; (3R)-3-Hydroxydodecanoyl-[acyl-carrier protein]; trans-Dodec-2-enoyl-[acp]; 3-Oxotetradecanoyl-[acp]; trans-Tetradec-2-enoyl-[acp]; Tetradecanoyl-[acp]; 3-Oxohexadecanoyl-[acp]; trans-Hexadec-2-enoyl-[acp]; Hexadecanoyl-[acp]; Octanoic acid; Tetradecanoic acid; (9Z)-Hexadecenoic acid; 3-Oxostearoyl-[acp]; (3R)-3-Hydroxyoctadecanoyl-[acyl-carrier protein]; (2E)-Octadecenoyl-[acp]; Hexadecenoyl-[acyl-carrier protein]; Long-chain acyl-[acyl-carrier protein]; n-7 Unsaturated acyl-[acyl-carrier protein]

Modules complete in this genome
* beta-Oxidation, acyl-CoA synthesis (M00086)
* Fatty acid biosynthesis, initiation (M00082)
* Fatty acid biosynthesis, elongation (M00083)

Related pathways
* Citrate cycle (TCA cycle); Fatty acid degradation; beta-Alanine metabolism; Glycerolipid metabolism; Glycerophospholipid metabolism; Pyruvate metabolism; Lipoic acid metabolism
